One subsystem of output_orthofinder_from_IAI1 (PaulineGHG/aucomana), a genome-scale metabolic model of an organism or community that the file does not name: 3 reactions and 4 genes.

1. cytidine/deoxycytidine deaminase
   H+ + 2'-deoxycytidine + H2O => 2'-deoxyuridine + ammonium  (cytosol)
   Genes: LF82_0282

2. uridine phosphorylase
   2'-deoxyuridine + phosphate <=> 2-deoxy-α-D-ribose 1-phosphate + uracil  (cytosol)
   Genes: (LF82_2357) or (LF82_3042)

3. thymidine phosphorylase
   phosphate + thymidine <=> 2-deoxy-α-D-ribose 1-phosphate + thymine  (cytosol)
   Genes: LF82_0464

Genes: LF82_0282, LF82_0464, LF82_2357, LF82_3042

Subsystem: pyrimidine deoxyribonucleosides degradation